GCA_010120595.1 (dienerlab/2026_strain_course): L-isoleucine biosynthesis I (from threonine)
Organism: an organism or community that the file does not name
24 reactions and 9 genes.

- L-Serine -> Pyruvate + NH3 in the cytosol. L-serine ammonia-lyase (EC 4.3.1.19), encoded by CP038020_1_622.
- H+ + 2 Pyruvate -> CO2 + ALCTT in the cytosol. pyruvate:pyruvate acetaldehydetransferase (decarboxylating) (EC 2.2.1.6), encoded by CP038020_1_1518 or CP038020_1_244.
- ALCTT + TPP <-> Pyruvate + 2-Hydroxyethyl-ThPP in the cytosol. 2-Acetolactate pyruvate-lyase (carboxylating) (EC 2.2.1.6), encoded by CP038020_1_1518 or CP038020_1_244.
- H+ + Pyruvate + TPP -> CO2 + 2-Hydroxyethyl-ThPP in the cytosol. pyruvate:thiamin diphosphate acetaldehydetransferase (decarboxylating) (EC 2.2.1.6), encoded by (CP038020_1_1518 or CP038020_1_244) and CP038020_1_1610 and CP038020_1_1611.
- 2-Hydroxyethyl-ThPP + 2-Oxobutyrate <-> TPP + 2-Aceto-2-hydroxybutanoate in the cytosol. (S)-2-Aceto-2-hydroxybutanoate pyruvate-lyase (carboxylating) (EC 2.2.1.6), encoded by CP038020_1_1518 or CP038020_1_244.
- TPP + (2S)-2-hydroxy-2-methyl-3-oxobutanoate <-> Pyruvate + 2-Hydroxyethyl-ThPP in the cytosol. (S)-2-Acetolactate pyruvate-lyase (carboxylating) (EC 2.2.1.6), encoded by CP038020_1_1518 or CP038020_1_244.
- H+ + Pyruvate + 2-Oxobutyrate -> CO2 + 2-Aceto-2-hydroxybutanoate in the cytosol. pyruvate:2-oxobutanoate acetaldehydetransferase (decarboxylating) (EC 2.2.1.6), encoded by CP038020_1_1518 or CP038020_1_244.
- 2-Aceto-2-hydroxybutanoate <-> (R)-3-Hydroxy-3-methyl-2-oxopentanoate in the cytosol. (S)-2-Aceto-2-hydroxybutanoate:NADP+ oxidoreductase (isomerizing) (EC 1.1.1.86), encoded by CP038020_1_242.
- NADP + 2,3-Dihydroxy-3-methylvalerate <-> H+ + NADPH + (R)-3-Hydroxy-3-methyl-2-oxopentanoate in the cytosol. (R)-2,3-Dihydroxy-3-methylpentanoate:NADP+ oxidoreductase (isomerizing) (EC 1.1.1.86), encoded by CP038020_1_242.
- H+ + NADPH + 2-Aceto-2-hydroxybutanoate <-> NADP + 2,3-Dihydroxy-3-methylvalerate in the cytosol. ketol-acid reductoisomerase (2-Acetolactate) (EC 1.1.1.86), encoded by CP038020_1_242.
- 2,3-Dihydroxy-3-methylvalerate -> H2O + 3MOP in the cytosol. (R)-2,3-Dihydroxy-3-methylpentanoate hydro-lyase (EC 4.2.1.9), encoded by CP038020_1_2172 or CP038020_1_245.
- 2-Oxoglutarate + L-Isoleucine <-> L-Glutamate + 3MOP in the cytosol. L-Isoleucine:2-oxoglutarate aminotransferase (EC 2.6.1.42), encoded by CP038020_1_1113.
- 2-Oxoglutarate + L-Leucine <-> L-Glutamate + 4MOP in the cytosol. L-Leucine:2-oxoglutarate aminotransferase (EC 2.6.1.42), encoded by CP038020_1_1113.
- 2-Oxoglutarate + L-Valine <-> L-Glutamate + 3-Methyl-2-oxobutanoate in the cytosol. L-Valine:2-oxoglutarate aminotransferase (EC 2.6.1.42), encoded by CP038020_1_1113.
- 2,3-Dihydroxy-3-methylvalerate -> H2O + (R)-2-Oxo-3-methylpentanoate in the cytosol. dihydroxy-acid dehydratase (2,3-dihydroxy-3-methylpentanoate) (EC 4.2.1.9), encoded by CP038020_1_2172 or CP038020_1_245.
- H+ + 2 Pyruvate -> CO2 + (2S)-2-hydroxy-2-methyl-3-oxobutanoate in the cytosol. pyruvate:pyruvate acetaldehydetransferase (decarboxylating) (EC 2.2.1.6), encoded by CP038020_1_1518 or CP038020_1_244.
- NADP + (2R)-2,3-dihydroxy-3-methylbutanoate <-> H+ + NADPH + (2S)-2-hydroxy-2-methyl-3-oxobutanoate in the cytosol. (R)-2,3-Dihydroxy-3-methylbutanoate:NADP+ oxidoreductase (isomerizing) (EC 1.1.1.86), encoded by CP038020_1_242.
- (2S)-2-hydroxy-2-methyl-3-oxobutanoate <-> 2-Oxo-3-hydroxyisovalerate in the cytosol. (S)-2-Acetolactate methylmutase (EC 1.1.1.86), encoded by CP038020_1_242.
- NADP + 2,3-Dihydroxy-isovalerate <-> H+ + NADPH + 2-Oxo-3-hydroxyisovalerate in the cytosol. (R)-2,3-Dihydroxy-3-methylbutanoate:NADP+ oxidoreductase (isomerizing) (EC 1.1.1.86), encoded by CP038020_1_242.
- H+ + ALCTT + NADPH -> NADP + 2,3-Dihydroxy-isovalerate in the cytosol. 2,3-Dihydroxy-3-methylbutanoate:NADP+ oxidoreductase (isomerizing) (EC 1.1.1.86), encoded by CP038020_1_242.
- 2,3-Dihydroxy-isovalerate -> H2O + 3-Methyl-2-oxobutanoate in the cytosol. 2,3-Dihydroxy-3-methylbutanoate hydro-lyase (EC 4.2.1.9), encoded by CP038020_1_2172 or CP038020_1_245.
- L-Threonine -> NH3 + 2-Oxobutyrate in the cytosol. L-threonine ammonia-lyase (2-oxobutanoate-forming) (EC 4.3.1.19), encoded by CP038020_1_622.
- (2R)-2,3-dihydroxy-3-methylbutanoate -> H2O + 3-Methyl-2-oxobutanoate in the cytosol. (R)-2,3-Dihydroxy-3-methylbutanoate hydro-lyase (EC 4.2.1.9), encoded by CP038020_1_2172 or CP038020_1_245.
- H2O + 2-iminiopropanoate -> Pyruvate + NH3 in the cytosol. 2-iminopropanoate deaminase (EC 3.5.99.10), no gene assigned.